Cholesterol metabolism in Helicobacter pylori Hp H 34
Subsystem of AGORA2 Helicobacter pylori Hp H 34, a genome-scale metabolic model of Helicobacter pylori Hp H 34, version 2.01. It holds 4 reactions and 3 genes.
Reactions are grouped by the subsystem they have in other AGORA2 strains.

1. Dimethylallyltranstransferase (DMATT), EC 2.5.1.1
   Dimethylallyl diphosphate + Isopentenyl diphosphate => Geranyl diphosphate + Diphosphate  (cytoplasm)
   Genes: unknown gene and AYS24_RS06430 and unknown genes
   Rhea 22411; KEGG R01658; MetaNetX MNXR97512

2. Geranyltranstransferase (GRTT), EC 2.5.1.10
   Geranyl diphosphate + Isopentenyl diphosphate => Farnesyl diphosphate + Diphosphate  (cytoplasm)
   Genes: (unknown gene and AYS24_RS06430 and unknown genes or AYS24_RS06430
   Rhea 19364; KEGG R02003; MetaNetX MNXR99634

3. Farnesyltranstransferase (Trans, Trans, Cis-Geranylgeranyl Diphosphate-Generating) (FT), EC 2.5.1.-
   Farnesyl diphosphate + Isopentenyl diphosphate => Diphosphate + trans,trans,cis-Geranylgeranyl diphosphate  (cytoplasm)
   Genes: AYS24_RS07040
   MetaNetX MNXR99666

4. Squalene epoxidase (nad[c]) (SQLE)
   H+ + NADH + O2 + squalene => (S)-2,3-epoxysqualene + H2O + NAD+  (cytoplasm)
   Genes: WP_000494619.1
   MetaNetX MNXR4898